Styrene degradation in Thermomonospora curvata (strain ATCC 19995 / DSM 43183 / JCM 3096 / NCIMB 10081)
Subsystem of Path2Models BMID000000141513, a genome-scale metabolic model of Thermomonospora curvata (strain ATCC 19995 / DSM 43183 / JCM 3096 / NCIMB 10081). It holds 7 reactions and 17 genes.
The model assigns no subsystems; reactions are grouped by the KEGG pathway of their KEGG reaction, so a group may be only a fragment of its pathway. Arrows are two-way because the pipeline did not curate directions.

1. Homogentisate:oxygen 1,2-oxidoreductase (decyclizing) (MNXR2959_i), EC 1.13.11.5
   H(+) + 4-maleylacetoacetate <=> homogentisate + dioxygen  (intracellular)
   Genes: Tcur_0709 or Tcur_0957 or MetaCyc_GHHD_720_MONOMER or MetaCyc_GHHD_975_MONOMER

2. R05404 (MNXR41878_i), EC 1.13.11.2
   H(+) + 2-Hydroxy-6-oxoocta-2,4,7-trienoate <=> dioxygen + 3-Vinylcatechol  (intracellular)
   Genes: Tcur_0529

3. 4-fumarylacetoacetate fumarylhydrolase (MNXR2339_i), EC 3.7.1.2
   H2O + 4-fumarylacetoacetate(2-) <=> H(+) + acetoacetate + fumarate(2-)  (intracellular)
   Genes: Tcur_0706 or MetaCyc_GHHD_735_MONOMER or MetaCyc_GHHD_717_MONOMER

4. 2-phenylacetamide amidohydrolase (MNXR706_i), EC 3.5.1.4
   H(+) + H2O + 2-phenylacetamide <=> H(+) + NH4(+) + phenylacetate  (intracellular)
   Genes: Tcur_1346 or Tcur_1781 or Tcur_3358

5. R05551 (MNXR55043_i), EC 3.5.1.4, 3.5.1.49
   H2O + acrylamide <=> acrylate + NH4(+)  (intracellular)
   Genes: Tcur_1346 or Tcur_1781 or Tcur_3358 or MetaCyc_GHHD_629_MONOMER or MetaCyc_GHHD_1369_MONOMER or MetaCyc_GHHD_1818_MONOMER or MetaCyc_GHHD_3042_MONOMER or MetaCyc_GHHD_3414_MONOMER or MetaCyc_GHHD_3620_MONOMER

6. Acrylonitrile aminohydrolase (MNXR9964_i), EC 3.5.5.1, 3.5.5.5, 3.5.5.7
   H(+) + 2 H2O + acrylonitrile <=> H(+) + acrylate + NH4(+)  (intracellular)

7. acrylamide hydro-lyase (MNXR11690_i), EC 4.2.1.66, 4.2.1.84
   H2O + acrylonitrile <=> acrylamide  (intracellular)